C5-Branched dibasic acid metabolism - Methanoculleus bourgensis MS2
KEGG pathway mbg00660
Organism: Methanoculleus bourgensis MS2 (Prokaryotes > Archaea > Methanobacteriota > Methanoculleus)
Derived from the reference map by orthology, which does not show that the pathway is active here.
Class: Metabolism > Carbohydrate metabolism

## Isoleucine biosynthesis, pyruvate => 2-oxobutanoate (module M00535, complete in this genome)
(1) Pyruvate => (R)-2-Methylmalate. Acetyl-CoA + Pyruvate + H2O <=> (R)-2-Methylmalate + CoA (R07399, EC 2.3.3.21). Catalysed by (R)-citramalate synthase: leuA3 (BN140_2289).
(2) (R)-2-Methylmalate <=> 2-Methylmaleate. (R)-2-Methylmalate <=> 2-Methylmaleate + H2O (R03896, EC 4.2.1.35). Catalysed by 3-isopropylmalate/(R)-2-methylmalate dehydratase large subunit: leuC1 (BN140_0314); 3-isopropylmalate/(R)-2-methylmalate dehydratase small subunit: leuD1 (BN140_0315).
(3) 2-Methylmaleate <=> D-erythro-3-Methylmalate. 2-Methylmaleate + H2O <=> D-erythro-3-Methylmalate (R03898, EC 4.2.1.35). Catalysed by 3-isopropylmalate/(R)-2-methylmalate dehydratase large subunit: leuC1; 3-isopropylmalate/(R)-2-methylmalate dehydratase small subunit: leuD1.
(4) D-erythro-3-Methylmalate <=> 2-Oxobutanoate. 2-Oxobutanoate + CO2 + NADH + H+ <=> D-erythro-3-Methylmalate + NAD+ (R00994, EC 1.1.1.85). Catalysed by 3-isopropylmalate dehydrogenase: leuB1 (BN140_0316).

## Further reactions
- Pyruvate => (S)-2-Acetolactate. (S)-2-Acetolactate + CO2 <=> 2 Pyruvate (R00226, EC 2.2.1.6). Catalysed by acetolactate synthase I/II/III large subunit: ilvB (BN140_2290); acetolactate synthase I/III small subunit: ilvH (BN140_2291).
- Itaconate <=> Itaconyl-CoA. ATP + Itaconate + CoA <=> ADP + Orthophosphate + Itaconyl-CoA (R02404, EC 6.2.1.5). Catalysed by succinyl-CoA synthetase alpha subunit: sucD (BN140_0891); succinyl-CoA synthetase beta subunit: sucC (BN140_0892).

## Modules complete in this genome
- Isoleucine biosynthesis, pyruvate => 2-oxobutanoate (M00535)
